# Metabolic pathways - Xylanimonas protaetiae (part 1 of 6)
KEGG pathway xya01100
Organism: Xylanimonas protaetiae (Prokaryotes > Bacteria > Actinomycetota > Xylanimonas)
Genes are placed on KEGG's reference pathway by orthology. The organism may not use every step.
Class: Pathway map

## Pentose phosphate pathway (Pentose phosphate cycle) (module M00004, complete in this genome)
1. beta-D-Glucose 6-phosphate <=> D-Glucono-1,5-lactone 6-phosphate. beta-D-Glucose 6-phosphate + NADP+ <=> D-Glucono-1,5-lactone 6-phosphate + NADPH + H+ (R02736, EC 1.1.1.363, 1.1.1.49). Catalysed by glucose-6-phosphate 1-dehydrogenase: ET471_13495. Alternatively: beta-D-Glucose 6-phosphate + NAD+ <=> D-Glucono-1,5-lactone 6-phosphate + NADH + H+ (R10907, EC 1.1.1.363). Catalysed by glucose-6-phosphate 1-dehydrogenase: ET471_13495.
2. D-Glucono-1,5-lactone 6-phosphate <=> 6-Phospho-D-gluconate. D-Glucono-1,5-lactone 6-phosphate + H2O <=> 6-Phospho-D-gluconate (R02035, EC 3.1.1.31). Catalysed by 6-phosphogluconolactonase: pgl (ET471_13485).
3. 6-Phospho-D-gluconate <=> D-Ribulose 5-phosphate. 6-Phospho-D-gluconate + NADP+ <=> D-Ribulose 5-phosphate + CO2 + NADPH + H+ (R01528, EC 1.1.1.44). Catalysed by 6-phosphogluconate dehydrogenase: gnd (ET471_05315), gndA (ET471_15255). Alternatively: 6-Phospho-D-gluconate + NAD+ <=> D-Ribulose 5-phosphate + CO2 + NADH + H+ (R10221, EC 1.1.1.343). Catalysed by 6-phosphogluconate dehydrogenase: gnd, gndA.
4. D-Ribulose 5-phosphate <=> D-Xylulose 5-phosphate (R01529, EC 5.1.3.1). Catalysed by ribulose-phosphate 3-epimerase: rpe (ET471_14370).
5. From the product of step 3: D-Ribulose 5-phosphate <=> D-Ribose 5-phosphate. D-Ribose 5-phosphate <=> D-Ribulose 5-phosphate (R01056, EC 5.3.1.6). Catalysed by ribose 5-phosphate isomerase B: ET471_10880.
6. D-Ribose 5-phosphate + D-Xylulose 5-phosphate <=> Sedoheptulose 7-phosphate + D-Glyceraldehyde 3-phosphate. Sedoheptulose 7-phosphate + D-Glyceraldehyde 3-phosphate <=> D-Ribose 5-phosphate + D-Xylulose 5-phosphate (R01641, EC 2.2.1.1). Catalysed by transketolase: ET471_13505.
7. Sedoheptulose 7-phosphate + D-Glyceraldehyde 3-phosphate <=> D-Erythrose 4-phosphate + D-Fructose 6-phosphate (R08575, EC 2.2.1.2). Catalysed by transaldolase: tal (ET471_13500).
8. D-Erythrose 4-phosphate + D-Xylulose 5-phosphate <=> D-Fructose 6-phosphate + D-Glyceraldehyde 3-phosphate. D-Fructose 6-phosphate + D-Glyceraldehyde 3-phosphate <=> D-Erythrose 4-phosphate + D-Xylulose 5-phosphate (R01067, EC 2.2.1.1). Catalysed by transketolase: ET471_13505.
9. D-Fructose 6-phosphate <=> alpha-D-Glucose 6-phosphate. alpha-D-Glucose 6-phosphate <=> D-Fructose 6-phosphate (R13199, EC 5.3.1.9). Catalysed by glucose-6-phosphate isomerase: ET471_06300.
10. alpha-D-Glucose 6-phosphate <=> beta-D-Glucose 6-phosphate (R02739, EC 5.3.1.9). Catalysed by glucose-6-phosphate isomerase: ET471_06300.

## Citrate cycle (TCA cycle, Krebs cycle) (module M00009, complete in this genome)
1. Acetyl-CoA + Oxaloacetate <=> Citrate. Citrate + CoA <=> Acetyl-CoA + H2O + Oxaloacetate (R00351, EC 2.3.3.1, 2.3.3.5). Catalysed by citrate synthase: ET471_10020; 2-methylcitrate synthase: ET471_01245.
2. Citrate <=> Isocitrate. Citrate <=> cis-Aconitate + H2O (R01325, EC 4.2.1.3). Catalysed by aconitate hydratase A / 2-methylisocitrate dehydratase: ET471_15340. Then: Isocitrate <=> cis-Aconitate + H2O (R01900, EC 4.2.1.3). Catalysed by aconitate hydratase A / 2-methylisocitrate dehydratase: ET471_15340. Alternatively: Citrate <=> Isocitrate (R01324, EC 4.2.1.3). Catalysed by aconitate hydratase A / 2-methylisocitrate dehydratase: ET471_15340.
3. Isocitrate <=> 2-Oxoglutarate. Isocitrate + NADP+ <=> Oxalosuccinate + NADPH + H+ (R01899, EC 1.1.1.42). Catalysed by isocitrate dehydrogenase: ET471_03930. Then: Oxalosuccinate <=> 2-Oxoglutarate + CO2 (R00268, EC 1.1.1.42). Catalysed by isocitrate dehydrogenase: ET471_03930. Alternatively: Isocitrate + NADP+ <=> 2-Oxoglutarate + CO2 + NADPH + H+ (R00267, EC 1.1.1.42). Catalysed by isocitrate dehydrogenase: ET471_03930.
4. 2-Oxoglutarate + Enzyme N6-(lipoyl)lysine => [Dihydrolipoyllysine-residue succinyltransferase] S-succinyldihydrolipoyllysine. 2-Oxoglutarate + Thiamin diphosphate <=> 3-Carboxy-1-hydroxypropyl-ThPP + CO2 (R00621, EC 1.2.4.2). Catalysed by multifunctional 2-oxoglutarate metabolism enzyme: ET471_01290. Then: 3-Carboxy-1-hydroxypropyl-ThPP + Enzyme N6-(lipoyl)lysine <=> [Dihydrolipoyllysine-residue succinyltransferase] S-succinyldihydrolipoyllysine + Thiamin diphosphate (R03316, EC 1.2.4.2). Catalysed by multifunctional 2-oxoglutarate metabolism enzyme: ET471_01290. Alternatively: 2-Oxoglutarate + Enzyme N6-(lipoyl)lysine <=> [Dihydrolipoyllysine-residue succinyltransferase] S-succinyldihydrolipoyllysine + CO2 (R01700, EC 1.2.4.2). Catalysed by multifunctional 2-oxoglutarate metabolism enzyme: ET471_01290.
5. [Dihydrolipoyllysine-residue succinyltransferase] S-succinyldihydrolipoyllysine => Succinyl-CoA + Enzyme N6-(dihydrolipoyl)lysine. Succinyl-CoA + Enzyme N6-(dihydrolipoyl)lysine <=> CoA + [Dihydrolipoyllysine-residue succinyltransferase] S-succinyldihydrolipoyllysine (R02570, EC 2.3.1.61). Catalysed by multifunctional 2-oxoglutarate metabolism enzyme: ET471_01290.
6. Enzyme N6-(dihydrolipoyl)lysine <=> Enzyme N6-(lipoyl)lysine. Enzyme N6-(dihydrolipoyl)lysine + NAD+ <=> Enzyme N6-(lipoyl)lysine + NADH + H+ (R07618, EC 1.8.1.4). Catalysed by dihydrolipoyl dehydrogenase: lpdA (ET471_00180).
7. Succinyl-CoA <=> Succinate. ATP + Succinate + CoA <=> ADP + Orthophosphate + Succinyl-CoA (R00405, EC 6.2.1.5). Catalysed by succinyl-CoA synthetase alpha subunit: sucD (ET471_09125); succinyl-CoA synthetase beta subunit: ET471_09120.
8. Succinate <=> Fumarate. Quinone + Succinate <=> Hydroquinone + Fumarate (R02164, EC 1.3.5.1). Catalysed by succinate dehydrogenase flavoprotein subunit: ET471_09525, ET471_10105, ET471_16935; succinate dehydrogenase iron-sulfur subunit: ET471_10100, ET471_16940; succinate dehydrogenase cytochrome b subunit: sdhC (ET471_10115); succinate dehydrogenase membrane anchor subunit: sdhD (ET471_10110); succinate dehydrogenase flavoprotein subunit: ET471_06190; succinate dehydrogenase iron-sulfur subunit: ET471_06195.
9. Fumarate <=> (S)-Malate. (S)-Malate <=> Fumarate + H2O (R01082, EC 4.2.1.2). Catalysed by fumarate hydratase, class II: ET471_09845.
10. (S)-Malate <=> Oxaloacetate. (S)-Malate + Quinone <=> Oxaloacetate + Hydroquinone (R00361, EC 1.1.5.4). Catalysed by malate dehydrogenase (quinone): mqo (ET471_17070).

## Valine/isoleucine biosynthesis, pyruvate => valine / 2-oxobutanoate => isoleucine (module M00019, complete in this genome)
1. Pyruvate <=> (S)-2-Acetolactate. (S)-2-Acetolactate + CO2 <=> 2 Pyruvate (R00226, EC 2.2.1.6). Catalysed by acetolactate synthase I/II/III large subunit: ET471_00395; acetolactate synthase I/III small subunit: ilvN (ET471_00390).
2. (S)-2-Acetolactate <=> 3-Hydroxy-3-methyl-2-oxobutanoic acid (R05071, EC 1.1.1.86). Catalysed by ketol-acid reductoisomerase: ilvC (ET471_00385).
3. 3-Hydroxy-3-methyl-2-oxobutanoic acid => (R)-2,3-Dihydroxy-3-methylbutanoate. (R)-2,3-Dihydroxy-3-methylbutanoate + NADP+ <=> 3-Hydroxy-3-methyl-2-oxobutanoic acid + NADPH + H+ (R04440, EC 1.1.1.86). Catalysed by ketol-acid reductoisomerase: ilvC.
* Alternative to steps 2-3: (S)-2-Acetolactate => (R)-2,3-Dihydroxy-3-methylbutanoate. (R)-2,3-Dihydroxy-3-methylbutanoate + NADP+ <=> (S)-2-Acetolactate + NADPH + H+ (R04439, EC 1.1.1.86). Catalysed by ketol-acid reductoisomerase: ilvC.
4. (R)-2,3-Dihydroxy-3-methylbutanoate <=> 3-Methyl-2-oxobutanoic acid. (R)-2,3-Dihydroxy-3-methylbutanoate <=> 3-Methyl-2-oxobutanoic acid + H2O (R04441, EC 4.2.1.9). Catalysed by dihydroxy-acid dehydratase: ilvD (ET471_00405), ET471_00410.
5. 3-Methyl-2-oxobutanoic acid <=> L-Valine. L-Valine + 2-Oxoglutarate <=> 3-Methyl-2-oxobutanoic acid + L-Glutamate (R01214, EC 2.6.1.42). Catalysed by branched-chain amino acid aminotransferase: ET471_00370, ET471_15155.
6. New starting compound: 2-Oxobutanoate <=> (S)-2-Aceto-2-hydroxybutanoate. Pyruvate + 2-Oxobutanoate <=> (S)-2-Aceto-2-hydroxybutanoate + CO2 (R08648, EC 2.2.1.6). Catalysed by acetolactate synthase I/II/III large subunit: ET471_00395; acetolactate synthase I/III small subunit: ilvN.
7. (S)-2-Aceto-2-hydroxybutanoate <=> (R)-3-Hydroxy-3-methyl-2-oxopentanoate (R05069, EC 1.1.1.86). Catalysed by ketol-acid reductoisomerase: ilvC.
8. (R)-3-Hydroxy-3-methyl-2-oxopentanoate => (R)-2,3-Dihydroxy-3-methylpentanoate. (R)-2,3-Dihydroxy-3-methylpentanoate + NADP+ <=> (R)-3-Hydroxy-3-methyl-2-oxopentanoate + NADPH + H+ (R05068, EC 1.1.1.86). Catalysed by ketol-acid reductoisomerase: ilvC.
9. (R)-2,3-Dihydroxy-3-methylpentanoate <=> (S)-3-Methyl-2-oxopentanoic acid. (R)-2,3-Dihydroxy-3-methylpentanoate <=> (S)-3-Methyl-2-oxopentanoic acid + H2O (R05070, EC 4.2.1.9). Catalysed by dihydroxy-acid dehydratase: ilvD, ET471_00410.
10. (S)-3-Methyl-2-oxopentanoic acid <=> L-Isoleucine. L-Isoleucine + 2-Oxoglutarate <=> (S)-3-Methyl-2-oxopentanoic acid + L-Glutamate (R02199, EC 2.6.1.42). Catalysed by branched-chain amino acid aminotransferase: ET471_00370, ET471_15155.

## Glycolysis (Embden-Meyerhof pathway), glucose => pyruvate (module M00001, complete in this genome)
1. alpha-D-Glucose <=> alpha-D-Glucose 6-phosphate. ATP + alpha-D-Glucose <=> ADP + alpha-D-Glucose 6-phosphate (R01786, EC 2.7.1.2). Catalysed by glucokinase: ET471_10505, ET471_15785, ET471_17765. Alternatively: Polyphosphate + alpha-D-Glucose <=> Polyphosphate + alpha-D-Glucose 6-phosphate (R02189, EC 2.7.1.63). Catalysed by polyphosphate glucokinase: ET471_08715, ET471_16000.
2. alpha-D-Glucose 6-phosphate <=> D-Fructose 6-phosphate. Reaction R13199 (ET471_06300), as in step 9 of module M00004.
3. D-Fructose 6-phosphate <=> D-Fructose 1,6-bisphosphate. ATP + D-Fructose 6-phosphate <=> ADP + D-Fructose 1,6-bisphosphate (R00756, EC 2.7.1.11). Catalysed by ATP-dependent phosphofructokinase / diphosphate-dependent phosphofructokinase: ET471_13345.
4. D-Fructose 1,6-bisphosphate <=> Glycerone phosphate + D-Glyceraldehyde 3-phosphate (R01068, EC 4.1.2.13). Catalysed by fructose-bisphosphate aldolase, class II: fbaA (ET471_04125), ET471_05665.
5. Glycerone phosphate <=> D-Glyceraldehyde 3-phosphate. D-Glyceraldehyde 3-phosphate <=> Glycerone phosphate (R01015, EC 5.3.1.1). Catalysed by triosephosphate isomerase (TIM): ET471_13470.
6. D-Glyceraldehyde 3-phosphate <=> 3-Phospho-D-glyceroyl phosphate. D-Glyceraldehyde 3-phosphate + Orthophosphate + NAD+ <=> 3-Phospho-D-glyceroyl phosphate + NADH + H+ (R01061, EC 1.2.1.12). Catalysed by glyceraldehyde 3-phosphate dehydrogenase (phosphorylating): gap (ET471_05835), gap (ET471_13460).
7. 3-Phospho-D-glyceroyl phosphate <=> 3-Phospho-D-glycerate. ATP + 3-Phospho-D-glycerate <=> ADP + 3-Phospho-D-glyceroyl phosphate (R01512, EC 2.7.2.3). Catalysed by phosphoglycerate kinase: ET471_13465.
8. 3-Phospho-D-glycerate <=> 2-Phospho-D-glycerate. 2-Phospho-D-glycerate <=> 3-Phospho-D-glycerate (R01518, EC 5.4.2.11). Catalysed by 2,3-bisphosphoglycerate-dependent phosphoglycerate mutase: ET471_03290.
9. 2-Phospho-D-glycerate <=> Phosphoenolpyruvate. 2-Phospho-D-glycerate <=> Phosphoenolpyruvate + H2O (R00658, EC 4.2.1.11). Catalysed by enolase 1/2/3: ET471_02200.
10. Phosphoenolpyruvate <=> Pyruvate. ATP + Pyruvate <=> ADP + Phosphoenolpyruvate (R00200, EC 2.7.1.40). Catalysed by pyruvate kinase: pyk (ET471_13295).

## Histidine biosynthesis, PRPP => histidine (module M00026, complete in this genome)
1. 5-Phospho-alpha-D-ribose 1-diphosphate <=> 1-(5-Phospho-D-ribosyl)-ATP. 1-(5-Phospho-D-ribosyl)-ATP + Diphosphate <=> ATP + 5-Phospho-alpha-D-ribose 1-diphosphate (R01071, EC 2.4.2.17). Catalysed by ATP phosphoribosyltransferase: ET471_14340.
2. 1-(5-Phospho-D-ribosyl)-ATP <=> Phosphoribosyl-AMP. 1-(5-Phospho-D-ribosyl)-ATP + H2O <=> Phosphoribosyl-AMP + Diphosphate (R04035, EC 3.6.1.31). Catalysed by phosphoribosyl-ATP pyrophosphohydrolase: ET471_14345.
3. Phosphoribosyl-AMP <=> 5-(5-Phospho-D-ribosylaminoformimino)-1-(5-phosphoribosyl)-imidazole-4-carboxamide. Phosphoribosyl-AMP + H2O <=> 5-(5-Phospho-D-ribosylaminoformimino)-1-(5-phosphoribosyl)-imidazole-4-carboxamide (R04037, EC 3.5.4.19). Catalysed by phosphoribosyl-AMP cyclohydrolase: hisI (ET471_13245).
4. 5-(5-Phospho-D-ribosylaminoformimino)-1-(5-phosphoribosyl)-imidazole-4-carboxamide <=> N-(5'-Phospho-D-1'-ribulosylformimino)-5-amino-1-(5''-phospho-D-ribosyl)-4-imidazolecarboxamide (R04640, EC 5.3.1.16). Catalysed by phosphoribosyl isomerase A: priA (ET471_12020).
5. N-(5'-Phospho-D-1'-ribulosylformimino)-5-amino-1-(5''-phospho-D-ribosyl)-4-imidazolecarboxamide <=> D-erythro-1-(Imidazol-4-yl)glycerol 3-phosphate. N-(5'-Phospho-D-1'-ribulosylformimino)-5-amino-1-(5''-phospho-D-ribosyl)-4-imidazolecarboxamide + L-Glutamine <=> D-erythro-1-(Imidazol-4-yl)glycerol 3-phosphate + 1-(5'-Phosphoribosyl)-5-amino-4-imidazolecarboxamide + L-Glutamate (R04558, EC 4.3.2.10). Catalysed by imidazole glycerol-phosphate synthase subunit HisF: hisF (ET471_13230); imidazole glycerol-phosphate synthase subunit HisH: hisH (ET471_12015).
6. D-erythro-1-(Imidazol-4-yl)glycerol 3-phosphate <=> 3-(Imidazol-4-yl)-2-oxopropyl phosphate. D-erythro-1-(Imidazol-4-yl)glycerol 3-phosphate <=> 3-(Imidazol-4-yl)-2-oxopropyl phosphate + H2O (R03457, EC 4.2.1.19). Catalysed by imidazoleglycerol-phosphate dehydratase: hisB (ET471_12005).
7. 3-(Imidazol-4-yl)-2-oxopropyl phosphate <=> L-Histidinol phosphate. L-Histidinol phosphate + 2-Oxoglutarate <=> 3-(Imidazol-4-yl)-2-oxopropyl phosphate + L-Glutamate (R03243, EC 2.6.1.9). Catalysed by histidinol-phosphate aminotransferase: hisC (ET471_04420), ET471_12000.
8. L-Histidinol phosphate <=> L-Histidinol. L-Histidinol phosphate + H2O <=> L-Histidinol + Orthophosphate (R03013, EC 3.1.3.15). Catalysed by histidinol-phosphatase (PHP family): ET471_10555; histidinol-phosphatase: hisN (ET471_01350).
9. L-Histidinol <=> L-Histidinal. L-Histidinol + NAD+ <=> L-Histidinal + NADH + H+ (R03012, EC 1.1.1.23). Catalysed by histidinol dehydrogenase: hisD (ET471_11955).
10. L-Histidinal <=> L-Histidine. L-Histidinal + H2O + NAD+ <=> L-Histidine + NADH + H+ (R01163, EC 1.1.1.23). Catalysed by histidinol dehydrogenase: hisD.

## Lysine biosynthesis, succinyl-DAP pathway, aspartate => lysine (module M00016, complete in this genome)
1. L-Aspartate <=> 4-Phospho-L-aspartate. ATP + L-Aspartate <=> ADP + 4-Phospho-L-aspartate (R00480, EC 2.7.2.4). Catalysed by aspartate kinase: ET471_06920.
2. 4-Phospho-L-aspartate <=> L-Aspartate 4-semialdehyde. L-Aspartate 4-semialdehyde + Orthophosphate + NADP+ <=> 4-Phospho-L-aspartate + NADPH + H+ (R02291, EC 1.2.1.11). Catalysed by aspartate-semialdehyde dehydrogenase: ET471_06925.
3. L-Aspartate 4-semialdehyde <=> (2S,4S)-4-Hydroxy-2,3,4,5-tetrahydrodipicolinate. L-Aspartate 4-semialdehyde + Pyruvate <=> (2S,4S)-4-Hydroxy-2,3,4,5-tetrahydrodipicolinate + H2O (R10147, EC 4.3.3.7). Catalysed by 4-hydroxy-tetrahydrodipicolinate synthase: dapA (ET471_11575).
4. (2S,4S)-4-Hydroxy-2,3,4,5-tetrahydrodipicolinate <=> 2,3,4,5-Tetrahydrodipicolinate. 2,3,4,5-Tetrahydrodipicolinate + NAD+ + H2O <=> (2S,4S)-4-Hydroxy-2,3,4,5-tetrahydrodipicolinate + NADH + H+ (R04198, EC 1.17.1.8). Catalysed by 4-hydroxy-tetrahydrodipicolinate reductase: ET471_11535. Alternatively: 2,3,4,5-Tetrahydrodipicolinate + NADP+ + H2O <=> (2S,4S)-4-Hydroxy-2,3,4,5-tetrahydrodipicolinate + NADPH + H+ (R04199, EC 1.17.1.8). Catalysed by 4-hydroxy-tetrahydrodipicolinate reductase: ET471_11535.
5. 2,3,4,5-Tetrahydrodipicolinate <=> N-Succinyl-2-L-amino-6-oxoheptanedioate. Succinyl-CoA + 2,3,4,5-Tetrahydrodipicolinate + H2O <=> CoA + N-Succinyl-2-L-amino-6-oxoheptanedioate (R04365, EC 2.3.1.117). Catalysed by 2,3,4,5-tetrahydropyridine-2,6-dicarboxylate N-succinyltransferase: dapD (ET471_10035).
6. N-Succinyl-2-L-amino-6-oxoheptanedioate <=> N-Succinyl-LL-2,6-diaminoheptanedioate. N-Succinyl-LL-2,6-diaminoheptanedioate + 2-Oxoglutarate <=> N-Succinyl-2-L-amino-6-oxoheptanedioate + L-Glutamate (R04475, EC 2.6.1.17). Catalysed by acetylornithine/N-succinyldiaminopimelate aminotransferase: ET471_12135; N-succinyldiaminopimelate aminotransferase: dapC (ET471_10340).
7. N-Succinyl-LL-2,6-diaminoheptanedioate <=> LL-2,6-Diaminoheptanedioate. N-Succinyl-LL-2,6-diaminoheptanedioate + H2O <=> Succinate + LL-2,6-Diaminoheptanedioate (R02734, EC 3.5.1.18). Catalysed by succinyl-diaminopimelate desuccinylase: ET471_10040.
8. LL-2,6-Diaminoheptanedioate <=> meso-2,6-Diaminoheptanedioate (R02735, EC 5.1.1.7). Catalysed by diaminopimelate epimerase: ET471_11715.
9. meso-2,6-Diaminoheptanedioate <=> L-Lysine. meso-2,6-Diaminoheptanedioate <=> L-Lysine + CO2 (R00451, EC 4.1.1.20). Catalysed by diaminopimelate decarboxylase: lysA (ET471_01165).

## Methionine biosynthesis, aspartate => homoserine => methionine (module M00017, complete in this genome)
1. L-Aspartate <=> 4-Phospho-L-aspartate. Reaction R00480 (ET471_06920), as in step 1 of module M00016.
2. 4-Phospho-L-aspartate <=> L-Aspartate 4-semialdehyde. Reaction R02291 (ET471_06925), as in step 2 of module M00016.
3. L-Aspartate 4-semialdehyde <=> L-Homoserine. L-Homoserine + NAD+ <=> L-Aspartate 4-semialdehyde + NADH + H+ (R01773, EC 1.1.1.3). Catalysed by homoserine dehydrogenase: ET471_01160. Alternatively: L-Homoserine + NADP+ <=> L-Aspartate 4-semialdehyde + NADPH + H+ (R01775, EC 1.1.1.3). Catalysed by homoserine dehydrogenase: ET471_01160.
4. L-Homoserine <=> O-Succinyl-L-homoserine. Succinyl-CoA + L-Homoserine <=> CoA + O-Succinyl-L-homoserine (R01777, EC 2.3.1.46). Catalysed by homoserine O-acetyltransferase/O-succinyltransferase: ET471_03395.
5. O-Succinyl-L-homoserine <=> L-Cystathionine. O-Succinyl-L-homoserine + L-Cysteine <=> L-Cystathionine + Succinate (R03260, EC 2.5.1.48). Catalysed by cystathionine gamma-synthase: ET471_02000, ET471_17335.
6. From the product of step 3: L-Homoserine <=> O-Phospho-L-homoserine. ATP + L-Homoserine <=> ADP + O-Phospho-L-homoserine (R01771, EC 2.7.1.39). Catalysed by homoserine kinase: ET471_01150.
7. O-Phospho-L-homoserine <=> L-Cystathionine. Reaction R13363. No gene is listed for this step.
8. L-Cystathionine <=> L-Homocysteine. L-Cystathionine + H2O <=> L-Homocysteine + Ammonia + Pyruvate (R01286, EC 4.4.1.13). Catalysed by cysteine-S-conjugate beta-lyase: ET471_08950.
9. L-Homocysteine <=> L-Methionine. 5-Methyltetrahydrofolate + L-Homocysteine <=> Tetrahydrofolate + L-Methionine (R00946, EC 2.1.1.13). Catalysed by 5-methyltetrahydrofolate--homocysteine methyltransferase: metH (ET471_15485). Alternatively: 5-Methyltetrahydropteroyltri-L-glutamate + L-Homocysteine <=> Tetrahydropteroyltri-L-glutamate + L-Methionine (R04405, EC 2.1.1.14). Catalysed by 5-methyltetrahydropteroyltriglutamate--homocysteine methyltransferase: metE (ET471_13865).

## Deoxyribonucleotide biosynthesis, ADP/GDP/CDP/UDP => dATP/dGTP/dCTP/dUTP (module M00053, complete in this genome)
1. ADP <=> dADP. dADP + Thioredoxin disulfide + H2O <=> Thioredoxin + ADP (R02017, EC 1.17.4.1). Catalysed by ribonucleoside-diphosphate reductase alpha chain: nrdE (ET471_01030); ribonucleoside-diphosphate reductase beta chain: nrdF (ET471_01025).
2. dADP <=> dATP. ATP + dADP <=> ADP + dATP (R01137, EC 2.7.4.6). Catalysed by nucleoside-diphosphate kinase: ET471_11255.
3. New starting compound: GDP <=> dGDP. dGDP + Thioredoxin disulfide + H2O <=> GDP + Thioredoxin (R02019, EC 1.17.4.1). Catalysed by ribonucleoside-diphosphate reductase alpha chain: nrdE; ribonucleoside-diphosphate reductase beta chain: nrdF.
4. dGDP <=> dGTP. ATP + dGDP <=> ADP + dGTP (R01857, EC 2.7.4.6). Catalysed by nucleoside-diphosphate kinase: ET471_11255.
5. New starting compound: CDP <=> dCDP. dCDP + Thioredoxin disulfide + H2O <=> Thioredoxin + CDP (R02024, EC 1.17.4.1). Catalysed by ribonucleoside-diphosphate reductase alpha chain: nrdE; ribonucleoside-diphosphate reductase beta chain: nrdF.
6. dCDP <=> dCTP. ATP + dCDP <=> ADP + dCTP (R02326, EC 2.7.4.6). Catalysed by nucleoside-diphosphate kinase: ET471_11255.
7. New starting compound: UDP <=> dUDP. dUDP + Thioredoxin disulfide + H2O <=> Thioredoxin + UDP (R02018, EC 1.17.4.1). Catalysed by ribonucleoside-diphosphate reductase alpha chain: nrdE; ribonucleoside-diphosphate reductase beta chain: nrdF.
8. dUDP <=> dUTP. ATP + dUDP <=> ADP + dUTP (R02331, EC 2.7.4.6). Catalysed by nucleoside-diphosphate kinase: ET471_11255.

## UDP-MurNAc biosynthesis, Fru-6P => UDP-MurNAc (module M00995, complete in this genome)
1. D-Fructose 6-phosphate <=> D-Glucosamine 6-phosphate. L-Glutamine + D-Fructose 6-phosphate <=> L-Glutamate + D-Glucosamine 6-phosphate (R00768, EC 2.6.1.16). Catalysed by glutamine---fructose-6-phosphate transaminase (isomerizing): glmS (ET471_08770).
2. D-Glucosamine 6-phosphate <=> alpha-D-Glucosamine 1-phosphate. alpha-D-Glucosamine 1-phosphate <=> D-Glucosamine 6-phosphate (R02060, EC 5.4.2.10). Catalysed by phosphoglucosamine mutase: ET471_08745.
3. alpha-D-Glucosamine 1-phosphate <=> N-Acetyl-alpha-D-glucosamine 1-phosphate. Acetyl-CoA + alpha-D-Glucosamine 1-phosphate <=> CoA + N-Acetyl-alpha-D-glucosamine 1-phosphate (R05332, EC 2.3.1.157). Catalysed by bifunctional UDP-N-acetylglucosamine pyrophosphorylase / glucosamine-1-phosphate N-acetyltransferase: glmU (ET471_02410).
4. N-Acetyl-alpha-D-glucosamine 1-phosphate <=> UDP-N-acetyl-alpha-D-glucosamine. UTP + N-Acetyl-alpha-D-glucosamine 1-phosphate <=> Diphosphate + UDP-N-acetyl-alpha-D-glucosamine (R00416, EC 2.7.7.23). Catalysed by bifunctional UDP-N-acetylglucosamine pyrophosphorylase / glucosamine-1-phosphate N-acetyltransferase: glmU.
5. UDP-N-acetyl-alpha-D-glucosamine <=> UDP-N-acetyl-3-(1-carboxyvinyl)-D-glucosamine. Phosphoenolpyruvate + UDP-N-acetyl-alpha-D-glucosamine <=> UDP-N-acetyl-3-(1-carboxyvinyl)-D-glucosamine + Orthophosphate (R00660, EC 2.5.1.7). Catalysed by UDP-N-acetylglucosamine 1-carboxyvinyltransferase: murA (ET471_17370).
6. UDP-N-acetyl-3-(1-carboxyvinyl)-D-glucosamine <=> UDP-N-acetylmuramate. UDP-N-acetylmuramate + NAD+ <=> UDP-N-acetyl-3-(1-carboxyvinyl)-D-glucosamine + NADH + H+ (R03191, EC 1.3.1.98). Catalysed by UDP-N-acetylmuramate dehydrogenase: ET471_08440. Alternatively: UDP-N-acetylmuramate + NADP+ <=> UDP-N-acetyl-3-(1-carboxyvinyl)-D-glucosamine + NADPH + H+ (R03192, EC 1.3.1.98). Catalysed by UDP-N-acetylmuramate dehydrogenase: ET471_08440.

## Methylcitrate cycle (module M00982, complete in this genome)
1. Oxaloacetate + Propanoyl-CoA <=> 2-Methylcitrate. 2-Methylcitrate + CoA <=> Propanoyl-CoA + Oxaloacetate + H2O (R00931, EC 2.3.3.5). Catalysed by 2-methylcitrate synthase: ET471_01245.
2. 2-Methylcitrate <=> 2-Methyl-trans-aconitate. Reaction R11263. No gene is listed for this step.
3. 2-Methyl-trans-aconitate <=> (Z)-But-2-ene-1,2,3-tricarboxylate. Reaction R11264. No gene is listed for this step.
* Alternative to steps 2-3: 2-Methylcitrate <=> (Z)-But-2-ene-1,2,3-tricarboxylate. 2-Methylcitrate <=> (Z)-But-2-ene-1,2,3-tricarboxylate + H2O (R04424, EC 4.2.1.79). Catalysed by 2-methylcitrate dehydratase: ET471_01235.
4. (Z)-But-2-ene-1,2,3-tricarboxylate <=> (2S,3R)-3-Hydroxybutane-1,2,3-tricarboxylate. (2S,3R)-3-Hydroxybutane-1,2,3-tricarboxylate <=> (Z)-But-2-ene-1,2,3-tricarboxylate + H2O (R04425, EC 4.2.1.99). Catalysed by aconitate hydratase A / 2-methylisocitrate dehydratase: ET471_15340.
5. (2S,3R)-3-Hydroxybutane-1,2,3-tricarboxylate <=> Succinate. (2S,3R)-3-Hydroxybutane-1,2,3-tricarboxylate <=> Pyruvate + Succinate (R00409, EC 4.1.3.30). Catalysed by isocitrate/methylisocitrate lyase: aceA (ET471_09775); methylisocitrate lyase: prpB (ET471_01240).
6. Succinate <=> Fumarate. Reaction R02164 (ET471_09525, ET471_10105, ET471_16935, ET471_10100, ET471_16940, sdhC, sdhD, ET471_06190, ET471_06195), as in step 8 of module M00009.
7. Fumarate <=> (S)-Malate. Reaction R01082 (ET471_09845), as in step 9 of module M00009.
8. (S)-Malate <=> Oxaloacetate. Reaction R00361 (mqo), as in step 10 of module M00009.

## Pyrimidine deoxyribonucleotide biosynthesis, UDP => dTTP (module M00938, complete in this genome)
1. UDP <=> dUDP. Reaction R02018 (nrdE, nrdF), as in step 7 of module M00053.
2. dUDP <=> dUTP. Reaction R02331 (ET471_11255), as in step 8 of module M00053.
3. dUTP <=> dUMP. dUTP + H2O <=> dUMP + Diphosphate (R02100, EC 3.6.1.23). Catalysed by dUTP diphosphatase: ET471_15400.
4. dUMP <=> dTMP. dUMP + 5,10-Methylenetetrahydrofolate <=> Dihydrofolate + dTMP (R02101, EC 2.1.1.45). Catalysed by thymidylate synthase: ET471_02925.
5. dTMP <=> dTDP. ATP + dTMP <=> ADP + dTDP (R02094, EC 2.7.4.9). Catalysed by dTMP kinase: tmk (ET471_07215).
6. dTDP <=> dTTP. ATP + dTDP <=> ADP + dTTP (R02093, EC 2.7.4.6). Catalysed by nucleoside-diphosphate kinase: ET471_11255.

## Ornithine biosynthesis, glutamate => ornithine (module M00028, complete in this genome)
1. L-Glutamate <=> N-Acetyl-L-glutamate. Acetyl-CoA + L-Glutamate <=> CoA + N-Acetyl-L-glutamate (R00259, EC 2.3.1.1). Catalysed by amino-acid N-acetyltransferase: ET471_07480; glutamate N-acetyltransferase / amino-acid N-acetyltransferase: argJ (ET471_12120).
2. N-Acetyl-L-glutamate <=> N-Acetyl-L-glutamate 5-phosphate. ATP + N-Acetyl-L-glutamate <=> ADP + N-Acetyl-L-glutamate 5-phosphate (R02649, EC 2.7.2.8). Catalysed by acetylglutamate kinase: argB (ET471_12125).
3. N-Acetyl-L-glutamate 5-phosphate <=> N-Acetyl-L-glutamate 5-semialdehyde. N-Acetyl-L-glutamate 5-semialdehyde + Orthophosphate + NADP+ <=> N-Acetyl-L-glutamate 5-phosphate + NADPH + H+ (R03443, EC 1.2.1.38). Catalysed by N-acetyl-gamma-glutamyl-phosphate reductase: ET471_12115.
4. N-Acetyl-L-glutamate 5-semialdehyde <=> N-Acetylornithine. N-Acetylornithine + 2-Oxoglutarate <=> N-Acetyl-L-glutamate 5-semialdehyde + L-Glutamate (R02283, EC 2.6.1.11). Catalysed by acetylornithine/N-succinyldiaminopimelate aminotransferase: ET471_12135.
5. N-Acetylornithine <=> L-Ornithine. N-Acetylornithine + L-Glutamate <=> L-Ornithine + N-Acetyl-L-glutamate (R02282, EC 2.3.1.35). Catalysed by glutamate N-acetyltransferase / amino-acid N-acetyltransferase: argJ.

## Guanine ribonucleotide biosynthesis, IMP => GDP,GTP (module M00050, complete in this genome)
1. IMP <=> Xanthosine 5'-phosphate. IMP + NAD+ + H2O <=> Xanthosine 5'-phosphate + NADH + H+ (R01130, EC 1.1.1.205). Catalysed by IMP dehydrogenase: guaB (ET471_08905), ET471_08915.
2. Xanthosine 5'-phosphate <=> GMP. ATP + Xanthosine 5'-phosphate + Ammonia <=> AMP + Diphosphate + GMP (R01230, EC 6.3.5.2). Catalysed by GMP synthase (glutamine-hydrolysing): ET471_04955, guaA (ET471_09000). Alternatively: ATP + Xanthosine 5'-phosphate + L-Glutamine + H2O <=> AMP + Diphosphate + GMP + L-Glutamate (R01231, EC 6.3.5.2). Catalysed by GMP synthase (glutamine-hydrolysing): ET471_04955, guaA.
3. GMP <=> GDP. ATP + GMP <=> ADP + GDP (R00332, EC 2.7.4.8). Catalysed by guanylate kinase: ET471_14420.
4. GDP <=> GTP. ATP + GDP <=> ADP + GTP (R00330, EC 2.7.4.6). Catalysed by nucleoside-diphosphate kinase: ET471_11255.

## Pyrimidine ribonucleotide biosynthesis, UMP => UDP/UTP,CDP/CTP (module M00052, complete in this genome)
1. UMP <=> UDP. ATP + UMP <=> ADP + UDP (R00158, EC 2.7.4.22). Catalysed by uridylate kinase: ET471_11380.
2. UDP <=> UTP. ATP + UDP <=> ADP + UTP (R00156, EC 2.7.4.6). Catalysed by nucleoside-diphosphate kinase: ET471_11255.
3. UTP <=> CTP. ATP + UTP + Ammonia <=> ADP + Orthophosphate + CTP (R00571, EC 6.3.4.2). Catalysed by CTP synthase: ET471_12250. Alternatively: ATP + UTP + L-Glutamine + H2O <=> ADP + Orthophosphate + CTP + L-Glutamate (R00573, EC 6.3.4.2). Catalysed by CTP synthase: ET471_12250.
4. CTP <=> CDP. ATP + CDP <=> ADP + CTP (R00570, EC 2.7.4.6). Catalysed by nucleoside-diphosphate kinase: ET471_11255.

## Glucuronate degradation, glucuronate => pyruvate + glyceraldehyde-3P (module M00061, complete in this genome)
1. D-Glucuronate <=> D-Fructuronate (R01482, EC 5.3.1.12). Catalysed by glucuronate isomerase: uxaC (ET471_02065).
2. D-Fructuronate <=> D-Mannonate. D-Mannonate + NAD+ <=> D-Fructuronate + NADH + H+ (R02454, EC 1.1.1.57). Catalysed by fructuronate reductase: ET471_02110.
3. D-Mannonate <=> 2-Dehydro-3-deoxy-D-gluconate. D-Mannonate <=> 2-Dehydro-3-deoxy-D-gluconate + H2O (R05606, EC 4.2.1.8). Catalysed by mannonate dehydratase: uxuA (ET471_02105).
4. 2-Dehydro-3-deoxy-D-gluconate <=> 2-Dehydro-3-deoxy-6-phospho-D-gluconate. ATP + 2-Dehydro-3-deoxy-D-gluconate <=> ADP + 2-Dehydro-3-deoxy-6-phospho-D-gluconate (R01541, EC 2.7.1.45). Catalysed by 2-dehydro-3-deoxygluconokinase: ET471_09610.
5. 2-Dehydro-3-deoxy-6-phospho-D-gluconate <=> Pyruvate + D-Glyceraldehyde 3-phosphate. 2-Dehydro-3-deoxy-6-phospho-D-gluconate <=> D-Glyceraldehyde 3-phosphate + Pyruvate (R05605, EC 4.1.2.14). Catalysed by 2-dehydro-3-deoxyphosphogluconate aldolase / (4S)-4-hydroxy-2-oxoglutarate aldolase: eda (ET471_09605).

## Pantothenate biosynthesis, valine/L-aspartate => pantothenate (module M00119, complete in this genome)
1. L-Valine <=> 3-Methyl-2-oxobutanoic acid. Reaction R01214 (ET471_00370, ET471_15155), as in step 5 of module M00019.
2. 3-Methyl-2-oxobutanoic acid <=> 2-Dehydropantoate. 5,10-Methylenetetrahydrofolate + 3-Methyl-2-oxobutanoic acid + H2O <=> Tetrahydrofolate + 2-Dehydropantoate (R01226, EC 2.1.2.11). Catalysed by 3-methyl-2-oxobutanoate hydroxymethyltransferase: panB (ET471_14780).
3. 2-Dehydropantoate <=> (R)-Pantoate. (R)-Pantoate + NADP+ <=> 2-Dehydropantoate + NADPH + H+ (R02472, EC 1.1.1.169). Catalysed by 2-dehydropantoate 2-reductase: ET471_17085.
4. New starting compound: L-Aspartate <=> beta-Alanine. L-Aspartate <=> beta-Alanine + CO2 (R00489, EC 4.1.1.11). Catalysed by aspartate 1-decarboxylase: ET471_14785.
5. (R)-Pantoate + beta-Alanine <=> Pantothenate. ATP + (R)-Pantoate + beta-Alanine <=> AMP + Diphosphate + Pantothenate (R02473, EC 6.3.2.1). Catalysed by pantoate--beta-alanine ligase: ET471_14790.

## Coenzyme A biosynthesis, pantothenate => CoA (module M00120, complete in this genome)
1. Pantothenate <=> D-4'-Phosphopantothenate. ATP + Pantothenate <=> ADP + D-4'-Phosphopantothenate (R03018, EC 2.7.1.33). Catalysed by type I pantothenate kinase: ET471_08760.
2. D-4'-Phosphopantothenate <=> (R)-4'-Phosphopantothenoyl-L-cysteine. CTP + D-4'-Phosphopantothenate + L-Cysteine <=> CMP + Diphosphate + (R)-4'-Phosphopantothenoyl-L-cysteine (R04231, EC 6.3.2.5). Catalysed by phosphopantothenoylcysteine decarboxylase / phosphopantothenate---cysteine ligase: coaBC (ET471_14410).
3. (R)-4'-Phosphopantothenoyl-L-cysteine <=> Pantetheine 4'-phosphate. (R)-4'-Phosphopantothenoyl-L-cysteine <=> Pantetheine 4'-phosphate + CO2 (R03269, EC 4.1.1.36). Catalysed by phosphopantothenoylcysteine decarboxylase / phosphopantothenate---cysteine ligase: coaBC.
4. Pantetheine 4'-phosphate <=> Dephospho-CoA. ATP + Pantetheine 4'-phosphate <=> Diphosphate + Dephospho-CoA (R03035, EC 2.7.7.3). Catalysed by pantetheine-phosphate adenylyltransferase: ET471_17255.
5. Dephospho-CoA <=> CoA. ATP + Dephospho-CoA <=> ADP + CoA (R00130, EC 2.7.1.24). Catalysed by dephospho-CoA kinase: ET471_13380.

## Adenine ribonucleotide biosynthesis, IMP => ADP,ATP (module M00049, complete in this genome)
1. IMP <=> N6-(1,2-Dicarboxyethyl)-AMP. GTP + IMP + L-Aspartate <=> GDP + Orthophosphate + N6-(1,2-Dicarboxyethyl)-AMP (R01135, EC 6.3.4.4). Catalysed by adenylosuccinate synthase: ET471_04105.
2. N6-(1,2-Dicarboxyethyl)-AMP <=> AMP. N6-(1,2-Dicarboxyethyl)-AMP <=> Fumarate + AMP (R01083, EC 4.3.2.2). Catalysed by adenylosuccinate lyase: ET471_04440.
3. AMP <=> ADP. ATP + AMP <=> 2 ADP (R00127, EC 2.7.4.3). Catalysed by adenylate kinase: ET471_08675.
4. ADP <=> ATP. ATP + NDP <=> ADP + Nucleoside triphosphate (R00331, EC 2.7.4.6). Catalysed by nucleoside-diphosphate kinase: ET471_11255.
